Valine, leucine and isoleucine degradation in Campylobacter jejuni subsp. jejuni
Subsystem of 32022.895 (emmamglass/PATHGENN), a genome-scale metabolic model of Campylobacter jejuni subsp. jejuni. It holds 8 reactions and 4 genes.
The model file names no subsystems; reactions are grouped by the subsystem or pathway that their identifiers have in BiGG, VMH, KEGG or MetaCyc, so a group may be only a fragment of its pathway.
Gene identifiers with a prefix, such as cjj:CJJ81176_0296, appear to be sequence matches in KEGG and can belong to other species.

1. Valine Transaminase, EC 2.6.1.42, 2.6.1.6
   L-Valine + 2-Oxoglutarate <-> L-Glutamate + 3-Methyl-2-oxobutanoate  (cytosol)
   Genes: cjj:CJJ81176_0296

2. Isoleucine Transaminase, EC 2.6.1.42
   L-Isoleucine + 2-Oxoglutarate <-> L-Glutamate + 3MOP  (cytosol)
   Genes: cjj:CJJ81176_0296

3. BRANCHED-CHAINAMINOTRANSFERLEU-RXN, EC 2.6.1.42, 2.6.1.6, 2.6.1.67
   L-Leucine + 2-Oxoglutarate <-> L-Glutamate + 4MOP  (cytosol)
   Genes: cjj:CJJ81176_0296

4. 3-methyl-2-oxobutanoate dehydrogenase, 4-Methyl-2-oxopentanoate transforming, EC 1.2.4.4
   4MOP + TPP + H+ <-> 3-Methyl-1-hydroxybutyl-TPP + CO2  (cytosol)
   Genes: sta:STHERM_c19760 or vbs:EGM51_15505

5. 3-methyl-2-oxobutanoate dehydrogenase, 3-Methyl-2-oxopentanoate transforming, EC 1.2.4.4
   3MOP + TPP + H+ <-> 2-Methyl-1-hydroxybutyl-TPP + CO2  (cytosol)
   Genes: sta:STHERM_c19760 or vbs:EGM51_15505

6. 3-methyl-2-oxobutanoate dehydrogenase, EC 1.2.4.4
   TPP + H+ + 3-Methyl-2-oxobutanoate <-> CO2 + 2-Methyl-1-hydroxypropyl-TPP  (cytosol)
   Genes: sta:STHERM_c19760 or vbs:EGM51_15505

7. 3-methyl-2-oxobutanoate dehydrogenase, 2-Methyl-1-hydroxypropyl-ThPP transforming, EC 1.2.4.4
   2-Methyl-1-hydroxypropyl-TPP + Lipoamide <-> TPP + S-(2-Methylpropionyl)-dihydrolipoamide  (cytosol)
   Genes: sta:STHERM_c19760 or vbs:EGM51_15505

8. Methylmalonyl-Coa Epimerase, EC 5.1.99.1
   L-methylmalonyl-CoA <-> D-methylmalonyl-CoA  (cytosol)
   Genes: cjb:BN148_1301

Genes: sta:STHERM_c19760, vbs:EGM51_15505, cjj:CJJ81176_0296, cjb:BN148_1301